One subsystem of EMBL GEMs Mycobacterium diernhoferi Bard, a genome-scale metabolic model of Mycobacterium diernhoferi Bard: 5 reactions and 6 genes.
The model file names no subsystems; reactions are grouped by the subsystem or pathway that their identifiers have in BiGG, VMH, KEGG or MetaCyc, so a group may be only a fragment of its pathway.

- Acetyl-CoA + Decanoyl CoA ⇌ 3-Oxododecanoyl-CoA + CoA in the cytosol. Acetyl CoA C acyltransferase  decanoyl CoA (EC 2.3.1.16), encoded by WP_073858010.1.
- Acetyl-CoA + Dodecanoyl CoA n C120CoA ⇌ 3-Oxotetradecanoyl-CoA + CoA in the cytosol. Acetyl CoA C acyltransferase  dodecanoyl CoA, encoded by WP_073858010.1.
- O2 + 2 2-Methylbutanoyl-CoA → 2 H2O + 2 Trans-2-Methylbut-2-enoyl-CoA in the cytosol. Acyl CoA dehydrogenase  2 methylbutnoyl CoA (EC 1.3.99.2), encoded by WP_073853372.1 or WP_073855806.1 or WP_073858145.1.
- NAD+ + Decanoyl CoA ⇌ Trans-Dec-2-enoyl-CoA + H+ + NADH in the cytosol. Acyl CoA dehydrogenase  decanoyl CoA (EC 1.1.1, 1.3.99.3), encoded by WP_073856712.1 or WP_073857685.1.
- NAD+ + Dodecanoyl CoA n C120CoA ⇌ H+ + NADH + Trans Dodec 2 enoyl CoA in the cytosol. Acyl CoA dehydrogenase  dodecanoyl CoA, encoded by WP_073856712.1 or WP_073857685.1.

Genes: WP_073858010.1, WP_073853372.1, WP_073855806.1, WP_073858145.1, WP_073856712.1, WP_073857685.1

Subsystem: Lipids